Citric acid cycle in Escherichia coli 95 0943
Subsystem of AGORA2 Escherichia coli 95 0943, a genome-scale metabolic model of Escherichia coli 95 0943, version 2.01. It holds 24 reactions and 36 genes.

1. aconitase (half-reaction A, Citrate hydro-lyase), EC 4.2.1.3
   Citrate ⇌ cis-Aconitate + H2O  (cytosol)
   Genes: EC950943_RS23610 or (EC950943_RS15730 and EC950943_RS15730)
   MetaNetX MNXR443

2. aconitase (half-reaction B, Isocitrate hydro-lyase), EC 4.2.1.3
   cis-Aconitate + H2O ⇌ Isocitrate  (cytosol)
   Genes: EC950943_RS23610 or (EC950943_RS15730 and EC950943_RS15730)
   MetaNetX MNXR30609

3. isocitrate dehydrogenase NAD irreversible
   Isocitrate + NAD+ → 2-Oxoglutarate + CO2 + NADH  (cytosol)

4. 2-oxoglutarate dehydrogenase, EC 1.2.4.2
   2-Oxoglutarate + H+ + Thiamine diphosphate → 3-Carboxy-1-hydroxypropyl-ThPP + CO2  (cytosol)
   Genes: 1005408.3.246_13.peg or 1005408.3.921_11.peg or 1005408.3.922_12.peg
   MetaNetX MNXR70375

5. 3-Carboxy-1-hydroxypropyl-ThPP:lipoamide, EC 1.2.4.2
   3-Carboxy-1-hydroxypropyl-ThPP + lipoamide ⇌ S-Succinyldihydrolipoamide + Thiamine diphosphate  (cytosol)
   Genes: 1005408.3.246_13.peg or 1005408.3.921_11.peg or 1005408.3.922_12.peg
   MetaNetX MNXR79613

6. Isocitrate Dehydrogenase (NADP), EC 1.1.1.42
   Isocitrate + NADP+ → 2-Oxoglutarate + CO2 + NADPH  (cytosol)
   Genes: 1005408.3.1692_7.peg

7. Isocitrate lyase, EC 4.1.3.1
   Isocitrate → glyoxylate + Succinate  (cytosol)
   Genes: 1005408.3.5057_41.peg
   MetaNetX MNXR31733

8. succinate dehydrogenase
   FAD + Succinate → FADH2 + Fumarate  (cytosol)

9. fumarate reductase, EC 1.3.99.1
   Fumarate + Menaquinol 8 → Menaquinone 8 + Succinate  (cytosol)
   Genes: 1005408.3.5220_26.peg or 1005408.3.5221_24.peg
   MetaNetX MNXR26704

10. succinate dehydrogenase (irreversible) (menaquinone8)
   Menaquinone 8 + Succinate → Fumarate + Menaquinol 8  (cytosol)
   Genes: 1005408.3.916_29.peg or 1005408.3.917_33.peg

11. fumarate reductase, EC 1.3.99.1
   2-Demethylmenaquinol 8 + Fumarate → 2-Demethylmenaquinone 8 + Succinate  (cytosol)
   Genes: 1005408.3.5220_26.peg or 1005408.3.5221_24.peg
   MetaNetX MNXR69006

12. succinate dehydrogenase (irreversible), EC 1.3.5.2
   Ubiquinone-8 + Succinate → Fumarate + Ubiquinol-8  (cytosol)
   Genes: 1005408.3.916_29.peg or 1005408.3.917_33.peg
   MetaNetX MNXR69008

13. fumarate reductase, EC 1.3.99.1
   Fumarate + Ubiquinol-8 → Ubiquinone-8 + Succinate  (cytosol)

14. succinyl-CoA synthetase (ADP-forming), EC 6.2.1.5
   ATP + CoA + Succinate ⇌ ADP + phosphate + Succinyl-CoA  (cytosol)
   Genes: 1005408.3.923_21.peg or 1005408.3.924_20.peg
   MetaNetX MNXR4958

15. succinyl-CoA:enzyme N6-(dihydrolipoyl)lysine S-succinyltransferase, irreversible
   dihydrolipoamide + Succinyl-CoA → S-Succinyldihydrolipoamide + CoA  (cytosol)
   Genes: 1005408.3.246_13.peg or 1005408.3.921_11.peg or 1005408.3.922_12.peg

16. Fumarase, EC 4.2.1.2
   Fumarate + H2O ⇌ L-malate  (cytosol)
   Genes: 1005408.3.2308_36.peg or 1005408.3.2309_34.peg or 1005408.3.5188_35.peg or 1005408.3.5206_36.peg or 1005408.3.928_37.peg
   Rhea 12463; KEGG R01082; MetaNetX MNXR99705

17. (S)-Malate:FAD oxidoreductase, irreversible
   FAD + L-malate → FADH2 + Oxaloacetate  (cytosol)
   Genes: EC950943_RS10740 or WP_000758066.1

18. Malate Dehydrogenase, EC 1.1.1.299, 1.1.1.37
   L-malate + NAD+ ⇌ H+ + NADH + Oxaloacetate  (cytosol)
   Genes: 1005408.3.4178_38.peg
   Rhea 21435; KEGG R00342; MetaNetX MNXR101439

19. ITP oxaloacetate carboxy lyase adding ITP phosphoenolpyruvate forming, irreversible
   ITP(3-) + Oxaloacetate → CO2 + IDP(3-) + Phosphoenolpyruvate  (cytosol)
   Genes: EC950943_RS03475

20. Oxaloacetate synthase, reversible, EC 2.3.3.1, 2.3.3.3, 4.1.3.7
   Citrate + CoA + H+ ⇌ Acetyl-CoA + H2O + Oxaloacetate  (cytosol)
   Genes: 1005408.3.913.peg
   MetaNetX MNXR1298

21. phosphoenolpyruvate carboxykinase, EC 4.1.1.49
   ATP + Oxaloacetate → ADP + CO2 + Phosphoenolpyruvate  (cytosol)
   Genes: EC950943_RS04805

22. malic enzyme (NAD), EC 1.1.1.38
   L-malate + NAD+ → CO2 + NADH + Pyruvate  (cytosol)
   Genes: WP_000433455.1 or EC950943_RS14850
   MetaNetX MNXR3470

23. Citrate Lyase, EC 4.1.3.6
   Citrate → Acetate + Oxaloacetate  (cytosol)
   Genes: EC950943_RS21035 or EC950943_RS21040 or EC950943_RS21030
   Rhea 10763; KEGG R00362; MetaNetX MNXR96731

24. succinate dehyrdogenase, EC 1.3.99.1
   FADH2 + Ubiquinone-8 ⇌ FAD + Ubiquinol-8  (cytosol)
   Genes: ((EC950943_RS20575 or EC950943_RS00720) and (EC950943_RS20580 or WP_000775540.1 or EC950943_RS00715)) or EC950943_RS0125255 or EC950943_RS20585
   MetaNetX MNXR84240